Organism: Mus musculus
Category: Metabolic

Description
A triglyceride (TG, triacylglycerol, TAG, or triacylglyceride) is an ester derived from glycerol and three fatty acids. Triglycerides are the main constituents of body fat in humans and other animals, as well as vegetable fat. They are also present in the blood to enable the bidirectional transference of adipose fat and blood glucose from the liver, and are a major component of human skin oils (Wikipedia). De novo biosynthesis of triglycerides is also known as the phosphatidic acid pathway, and it is mainly associated with the liver and adipose tissue. All membrane-localized enzymes are coloured dark green in the image. First, dihydroxyacetone phosphate (or glycerone phosphate) from glycolysis is used by the cytosolic enzyme glycerol-3-phosphate dehydrogenase [NAD(+)] to synthesize sn-glycerol 3-phosphate. Second, the mitochondrial outer membrane enzyme glycerol-3-phosphate acyltransferase esterifies an acyl-group to the sn-1 position of sn-glycerol 3-phosphate to form 1-acyl-sn-glycerol 3-phosphate (lysophosphatidic acid or LPA). The next three steps are localized to the endoplasmic reticulum membrane. The enzyme 1-acyl-sn-glycerol-3-phosphate acyltransferase converts LPA into phosphatidic acid (1,2-diacyl-sn-glycerol 3-phosphate) by esterifying an acyl-group to the sn-2 position of the glycerol backbone. Next, magnesium-dependent phosphatidate phosphatase catalyzes the conversion of phosphatidic acid into diacylglycerol. Last, the enzyme diacylglycerol O-acyltransferase synthesizes triacylglycerol from diacylglycerol and a fatty acyl-CoA.

Proteins
Diacylglycerol O-acyltransferase 1 (Dgat1, Q9Z2A7); Glycerol-3-phosphate acyltransferase 1, mitochondrial (Gpam, Q61586); Phosphatidate phosphatase LPIN1 (Lpin1, Q91ZP3); 1-acyl-sn-glycerol-3-phosphate acyltransferase beta (Agpat2, Q8K3K7); Glycerol-3-phosphate dehydrogenase [NAD(+)], cytoplasmic (Gpd1, P13707)

Metabolites
Coenzyme A; DG(16:0/16:1(9Z)/0:0); Dihydroxyacetone phosphate; Glycerol 3-phosphate; Hydrogen Ion; LPA(16:0/0:0); NAD; NADH; Nervonoyl-CoA; PA(16:0/16:1(9Z)); Palmitoleyl-CoA; Palmityl-CoA; Phosphate; TG(16:0/16:1(9Z)/24:1(15Z)); Water

Steps
1. NADH + Dihydroxyacetone phosphate + Hydrogen Ion => NAD + Glycerol 3-phosphate; catalysed by Glycerol-3-phosphate dehydrogenase [NAD(+)], cytoplasmic (Gpd1)
2. Palmityl-CoA + Glycerol 3-phosphate => Coenzyme A + LPA(16:0/0:0); catalysed by Glycerol-3-phosphate acyltransferase 1, mitochondrial (Gpam)
3. Transport: LPA(16:0/0:0) [Mitochondrial Outer Membrane] => LPA(16:0/0:0) [Endoplasmic Reticulum Membrane]
4. LPA(16:0/0:0) + Palmitoleyl-CoA => Coenzyme A + PA(16:0/16:1(9Z)); catalysed by 1-acyl-sn-glycerol-3-phosphate acyltransferase beta (Agpat2)
5. Water + PA(16:0/16:1(9Z)) => DG(16:0/16:1(9Z)/0:0) + Phosphate; catalysed by Phosphatidate phosphatase LPIN1 (Lpin1)
6. Nervonoyl-CoA + DG(16:0/16:1(9Z)/0:0) => Coenzyme A + TG(16:0/16:1(9Z)/24:1(15Z)); catalysed by Diacylglycerol O-acyltransferase 1 (Dgat1)

Linked pathways
Glycolysis via Dihydroxyacetone phosphate

Pathway: De Novo Triacylglycerol Biosynthesis TG(16:0/16:1(9Z)/24:1(15Z)) (SMP0065172, PW066182)